Model Exported from COBRA Toolbox (emilpaulitz/PCM): Nitrogen metabolism
Organism: Arabidopsis thaliana
8 reactions and 11 genes.

1. ATP:carbamate phosphotransferase, EC 6.3.5.5
   Adenosine 5-triphosphate + Carbamate <-> Adenosine 5-diphosphate + H+, proton + Carbamoyl phosphate  (chloroplast)
   Genes: LOC102604705 or lcl_NW_006239492.1_prot_XP_006365761.2_34658

2. L-glutamate:ferredoxin oxidoreductase (transaminating), EC 1.4.7.1
   alpha-Ketoglutarate, 2-Oxoglutarate + Glutamine + 2 H+, proton + 2 Reduced ferredoxin -> 2 Glutamate + 2 Oxidized ferredoxin  (chloroplast)
   Genes: LOC102580516 or lcl_NW_006239051.1_prot_XP_006350562.1_15651 or lcl_NW_006239051.1_prot_XP_015165627.1_15650 or lcl_NW_006239051.1_prot_XP_015165628.1_15652 or lcl_NW_006239379.1_prot_XP_006363768.1_32156

3. L-glutamate:NADP+ oxidoreductase (deaminating), EC 1.4.1.13, 1.4.1.3, 1.4.1.4
   H2O, water + NADP+ + Glutamate <-> NADPH + Ammonia + alpha-Ketoglutarate, 2-Oxoglutarate + H+, proton  (chloroplast)
   Genes: P28998
   Note: Imported from aragem model, gpr from Uniprot

4. L-glutamate:NAD+ oxidoreductase (transaminating), EC 1.4.1.14
   NADH + alpha-Ketoglutarate, 2-Oxoglutarate + Glutamine + H+, proton -> NAD+ + 2 Glutamate  (chloroplast)
   Genes: lcl_NW_006239051.1_prot_XP_006350562.1_15651 or lcl_NW_006239051.1_prot_XP_015165627.1_15650 or lcl_NW_006239051.1_prot_XP_015165628.1_15652

5. L-glutamate:NAD+ oxidoreductase (deaminating), EC 1.4.1.14, 1.4.1.2, 1.4.1.3
   H2O, water + NAD+ + Glutamate <-> NADH + Ammonia + alpha-Ketoglutarate, 2-Oxoglutarate + H+, proton  (chloroplast)
   Genes: GLT1 [At5g53460]
   Note: Imported from aragem model, gpr from Uniprot

6. L-glutamate:NADP+ oxidoreductase (transaminating), EC 1.4.1.13
   NADPH + alpha-Ketoglutarate, 2-Oxoglutarate + Glutamine + H+, proton -> NADP+ + 2 Glutamate  (chloroplast)
   Genes: lcl_NW_006239051.1_prot_XP_006350562.1_15651 or lcl_NW_006239051.1_prot_XP_015165627.1_15650 or lcl_NW_006239051.1_prot_XP_015165628.1_15652

7. carbonate hydro-lyase (carbon-dioxide-forming), EC 4.2.1.1
   H+, proton + Bicarbonate <-> H2O, water + CO2, carbon dioxide  (chloroplast)
   Genes: LOC102591490

8. carbon-dioxide:ammonia ligase (ADP-forming,carbamate-phosphorylating), EC 6.3.4.16
   H2O, water + 2 Adenosine 5-triphosphate + CO2, carbon dioxide + Ammonia -> 2 Adenosine 5-diphosphate + Orthophosphate + 3 H+, proton + Carbamoyl phosphate  (chloroplast)
   Genes: CARB [At1g29900]
   Note: Imported from aragem model, gpr from Uniprot